Alanine, aspartate and glutamate metabolism in Ligilactobacillus saerimneri 30a
Subsystem of 1227363.6 (emmamglass/ProbioticsAndWomensHealth), a genome-scale metabolic model of Ligilactobacillus saerimneri 30a. It holds 13 reactions and 15 genes.
The model file names no subsystems; reactions are grouped by the subsystem or pathway that their identifiers have in BiGG, VMH, KEGG or MetaCyc, so a group may be only a fragment of its pathway.
The model names genes by KEGG entries, such as lsl:LSL_1768. These are probably homologs, not this organism's own genes.

reaction | equation | compartment | EC | gene rule | PMID
L-Alanine:NAD+ oxidoreductase (deaminating) | L-Alanine + H2O + NAD <-> NADH + NH3 + Pyruvate + H+ | cytosol | 1.4.1.1 | lsl:LSL_1768 | -
Succinate-Semialdehyde Dehydrogenase (Nad(P)+) | 4-Oxobutanoate + H2O + NADP <-> NADPH + Succinate + 2 H+ | cytosol | 1.2.1.16, 1.2.1.79 | lsl:LSL_1298 | -
Succinate-semialdehyde dehydrogenase | H2O + NAD + 4-Oxobutanoate <-> NADH + Succinate + 2 H+ | cytosol | 1.2.1.16, 1.2.1.24 | lsl:LSL_1298 | -
(S)-1-Pyrroline-5-Carboxylate:Nadp+ Oxidoreductase | 2 H2O + NADP + 1-Pyrroline-5-carboxylate <-> NADPH + L-Glutamate + H+ | cytosol | 1.5.1.12 | - | -
Glutamate-Ammonia Ligase | ATP + NH3 + L-Glutamate -> ADP + Phosphate + L-Glutamine + H+ | cytosol | 6.3.1.2 | lsi:HN6_00501 or lmal:LM596_09325 | -
GLUN | H2O + L-Glutamine -> NH3 + L-Glutamate | cytosol | 3.5.1.2, 3.5.1.38, 6.3.5.4 | lagl:BEN83_03665 or lrm:LRC_09250 or haxi:HAALTHF_04080n | -
GOGAT | NADP + 2 L-Glutamate <-> NADPH + 2-Oxoglutarate + L-Glutamine + H+ | cytosol | 1.4.1.13 | clj:CLJU_c37240 | -
Glutamate Dehydrogenase 2 | H2O + NADP + L-Glutamate <-> NADPH + NH3 + 2-Oxoglutarate + H+ | cytosol | 1.4.1.3, 1.4.1.4 | clj:CLJU_c37240 or lagl:BEN83_07590 | -
AS | H2O + ATP + L-Aspartate + L-Glutamine -> PPi + AMP + L-Glutamate + 2 H+ + L-Asparagine | cytosol | 6.3.5.4 | lrm:LRC_13040 | -
Glucosamine--Fructose-6-Phosphate Aminotransferase (Isomerizing) | L-Glutamine + D-fructose-6-phosphate <-> L-Glutamate + D-Glucosamine phosphate | cytosol | 2.6.1.16 | lrm:LRC_17690 | -
ASNN | L-Asparagine + H2O -> NH3 + L-Aspartate | cytosol | 3.5.1.1, 3.5.1.38 | lrt:LRI_0128 or lec:LGMK_02530 | -
L-Aspartate:ammonia ligase (AMP-forming) | ATP + NH3 + L-Aspartate -> PPi + AMP + 2 H+ + L-Asparagine | cytosol | 6.3.1.1, 6.3.5.4 | lmu:LBLM1_04675 | -
L-Asparagine:2-oxo-acid aminotransferase | 2-Oxo acid + L-Asparagine <-> 2-Oxosuccinamate + L-Amino acid | cytosol | 2.6.1.14 | lhw:BSQ49_04805 | -